Pathway: Biosynthesis of secondary metabolites - Pantherophis guttatus (corn snake) (part 2 of 3)
KEGG pathway pgut01110
Organism: Pantherophis guttatus (corn snake) (Eukaryotes > Animals > Reptiles > Squamata)
Derived from the reference map by orthology, which does not show that the pathway is active here.

Further reactions:
- L-Aspartate <=> Oxaloacetate. L-Aspartate + 2-Oxoglutarate <=> Oxaloacetate + L-Glutamate (R00355, EC 2.6.1.1). Catalysed by aspartate aminotransferase, cytoplasmic: GOT1L1, GOT1; aspartate aminotransferase, mitochondrial: GOT2.
- Pyruvate <=> Phosphoenolpyruvate. ATP + Pyruvate <=> ADP + Phosphoenolpyruvate (R00200, EC 2.7.1.40). Catalysed by pyruvate kinase: PKM (117674579).
- Pyruvate <=> Acetyl-CoA. Pyruvate + CoA + NAD+ <=> Acetyl-CoA + CO2 + NADH + H+ (R00209, EC 1.2.1.104). Catalysed by pyruvate dehydrogenase E1 component subunit beta: PDHB (117660658); pyruvate dehydrogenase E2 component (dihydrolipoyllysine-residue acetyltransferase): DLAT (117670242).
- Oxaloacetate <=> Phosphoenolpyruvate. GTP + Oxaloacetate <=> GDP + Phosphoenolpyruvate + CO2 (R00431, EC 4.1.1.32). Catalysed by phosphoenolpyruvate carboxykinase (GTP): PCK2 (117657270), PCK1 (117674867).
- Oxaloacetate <=> Phosphoenolpyruvate. ITP + Oxaloacetate <=> IDP + Phosphoenolpyruvate + CO2 (R00726, EC 4.1.1.32). Catalysed by phosphoenolpyruvate carboxykinase (GTP): PCK2, PCK1.
- Sinapyl alcohol <=> Syringyl lignin (R03919, EC 1.11.1.7). Catalysed by peroxiredoxin 6: PRDX6 (117661199).
- 3,4-Dihydroxy-L-phenylalanine <=> Dopamine. 3,4-Dihydroxy-L-phenylalanine <=> Dopamine + CO2 (R02080, EC 4.1.1.28). Catalysed by aromatic-L-amino-acid/L-tryptophan decarboxylase: DDC.
- Dopamine <=> 3,4-Dihydroxyphenylacetaldehyde. Dopamine + H2O + Oxygen <=> 3,4-Dihydroxyphenylacetaldehyde + Ammonia + Hydrogen peroxide (R04300, EC 1.4.3.21, 1.4.3.4). Catalysed by monoamine oxidase: 117669427, 117669428; primary-amine oxidase: 117664844, 117664845, 117678806.
- L-Tyrosine <=> 3-(4-Hydroxyphenyl)pyruvate. L-Tyrosine + H2O + Oxygen <=> 3-(4-Hydroxyphenyl)pyruvate + Ammonia + Hydrogen peroxide (R00729, EC 1.4.3.2). Catalysed by L-amino-acid oxidase: 117668040, 117668047, 132709705, 132709709, 132709710, 132711491.
- L-Tyrosine <=> 3,4-Dihydroxy-L-phenylalanine. L-Tyrosine + Oxygen <=> 3,4-Dihydroxy-L-phenylalanine + H2O (R00731, EC 1.14.18.1). Catalysed by tyrosinase: TYR (117660003).
- L-Tyrosine <=> 3-(4-Hydroxyphenyl)pyruvate. L-Tyrosine + 2-Oxoglutarate <=> 3-(4-Hydroxyphenyl)pyruvate + L-Glutamate (R00734, EC 2.6.1.1, 2.6.1.5). Catalysed by tyrosine aminotransferase: TAT; aspartate aminotransferase, cytoplasmic: GOT1L1, GOT1; aspartate aminotransferase, mitochondrial: GOT2.
- L-Tyrosine <=> Tyramine. L-Tyrosine <=> Tyramine + CO2 (R00736, EC 4.1.1.28). Catalysed by aromatic-L-amino-acid/L-tryptophan decarboxylase: DDC.
- Tyramine <=> Dopamine. Tyramine + Oxygen + NADH + H+ <=> Dopamine + NAD+ + H2O (R02383, EC 1.14.18.1). Catalysed by tyrosinase: TYR.
- L-Tyrosine <=> 3,4-Dihydroxy-L-phenylalanine. L-Tyrosine + Tetrahydrobiopterin + Oxygen <=> 3,4-Dihydroxy-L-phenylalanine + 4a-Hydroxytetrahydrobiopterin (R07212, EC 1.14.16.2). Catalysed by tyrosine 3-monooxygenase: 117655512, TH (117665229).
- Coniferyl alcohol <=> Guaiacyl lignin (R02596, EC 1.11.1.7). Catalysed by peroxiredoxin 6: PRDX6.
- 4-Coumaryl alcohol <=> p-Hydroxyphenyl lignin (R04007, EC 1.11.1.7). Catalysed by peroxiredoxin 6: PRDX6.
- Dimethylallyl diphosphate <=> tRNA containing 6-isopentenyladenosine. Dimethylallyl diphosphate + tRNA adenine <=> Diphosphate + tRNA containing 6-isopentenyladenosine (R01122, EC 2.5.1.75). Catalysed by tRNA dimethylallyltransferase: TRIT1 (117663264).
- Menaquinone <=> Menaquinol. Menaquinone + H+ + NADH <=> Menaquinol + NAD+ (R02964, EC 1.6.5.2). Catalysed by NAD(P)H dehydrogenase (quinone): NQO1 (117671069).
- Menaquinol <=> 2,3-Epoxymenaquinone. 2,3-Epoxymenaquinone + Gla protein + H2O <=> Menaquinol + Gla protein precursor + CO2 + Oxygen (R09991, EC 4.1.1.90). Catalysed by vitamin K-dependent gamma-carboxylase: GGCX (117673367).
- Menaquinone <=> 2,3-Epoxymenaquinone. 2,3-Epoxymenaquinone + Dithiothreitol <=> Menaquinone + Oxidized dithiothreitol + H2O (R09992, EC 1.17.4.4). Catalysed by vitamin-K-epoxide reductase (warfarin-sensitive): VKORC1 (117666827), VKORC1L1 (117667535).
- Phylloquinol <=> Phylloquinone. Phylloquinone + NADH + H+ <=> Phylloquinol + NAD+ (R03816, EC 1.6.5.2). Catalysed by NAD(P)H dehydrogenase (quinone): NQO1.
- Phylloquinone <=> Vitamin K1 epoxide. Phylloquinone + Oxidized dithiothreitol + H2O <=> Vitamin K1 epoxide + Dithiothreitol (R03511, EC 1.17.4.4). Catalysed by vitamin-K-epoxide reductase (warfarin-sensitive): VKORC1, VKORC1L1.
- Phylloquinol <=> Vitamin K1 epoxide. Gla protein + Vitamin K1 epoxide + H2O <=> Gla protein precursor + Phylloquinol + CO2 + Oxygen (R05144, EC 4.1.1.90). Catalysed by vitamin K-dependent gamma-carboxylase: GGCX.
- L-Histidine <=> Histamine. L-Histidine <=> Histamine + CO2 (R01167, EC 4.1.1.22). Catalysed by histidine decarboxylase: HDC (117675750).
- 2-Oxoglutarate <=> Succinyl-CoA. 2-Oxoglutarate + CoA + NAD+ <=> Succinyl-CoA + CO2 + NADH + H+ (R08549, EC 1.2.1.105). Catalysed by 2-oxoglutarate dehydrogenase E1 component: OGDHL (117675785), OGDH (117677039); 2-oxoglutarate dehydrogenase E2 component (dihydrolipoamide succinyltransferase): DLST (117665827).
- L-Glutamate <=> L-Glutamyl 5-phosphate. ATP + L-Glutamate <=> ADP + L-Glutamyl 5-phosphate (R00239, EC 2.7.2.11). Catalysed by delta-1-pyrroline-5-carboxylate synthetase: ALDH18A1 (117678565).
- Uroporphyrinogen I <=> Coproporphyrinogen I. Uroporphyrinogen I <=> Coproporphyrinogen I + 4 CO2 (R04972, EC 4.1.1.37). Catalysed by uroporphyrinogen decarboxylase: UROD.
- Coproporphyrinogen III <=> Coproporphyrin III. Coproporphyrinogen III + 3 Oxygen <=> Coproporphyrin III + 3 Hydrogen peroxide (R04178, EC 1.3.3.15). Catalysed by protoporphyrinogen/coproporphyrinogen III oxidase: PPOX.
- Heme <=> Biliverdin. Heme + 3 [Reduced NADPH---hemoprotein reductase] + 3 Oxygen <=> Biliverdin + CO + Fe2+ + 3 [Oxidized NADPH---hemoprotein reductase] + 3 H2O (R00311, EC 1.14.14.18). Catalysed by heme oxygenase 1: HMOX1 (117655382); heme oxygenase 2: HMOX2 (117679461).
- Heme <=> Heme O. Heme + H2O + trans,trans-Farnesyl diphosphate <=> Heme O + Diphosphate (R07411, EC 2.5.1.141). Catalysed by heme o synthase: COX10 (117660290).
- Heme O <=> Heme A. Heme O + H2O + 2 Acceptor <=> Heme A + 2 Reduced acceptor (R07412, EC 1.17.99.9). Catalysed by heme a synthase: COX15 (117678786).
- 3-Phospho-D-glycerate <=> 3-Phospho-D-glyceroyl phosphate. ATP + 3-Phospho-D-glycerate <=> ADP + 3-Phospho-D-glyceroyl phosphate (R01512, EC 2.7.2.3). Catalysed by phosphoglycerate kinase: PGK1 (117676022).
- 3-Phospho-D-glycerate <=> 3-Phosphonooxypyruvate. 3-Phospho-D-glycerate + NAD+ <=> 3-Phosphonooxypyruvate + NADH + H+ (R01513, EC 1.1.1.95). Catalysed by D-3-phosphoglycerate dehydrogenase / 2-oxoglutarate reductase: PHGDH (117661263).
- L-Serine <=> Pyruvate. L-Serine <=> Pyruvate + Ammonia (R00220, EC 4.3.1.17, 4.3.1.19). Catalysed by threonine dehydratase: 117669190; L-serine/L-threonine ammonia-lyase: SDS (117657920), SDSL (117657923).
- L-Serine <=> O-Phospho-L-serine. O-Phospho-L-serine + H2O <=> L-Serine + Orthophosphate (R00582, EC 3.1.3.3). Catalysed by phosphoserine phosphatase: PSPH (117667541).
- O-Phospho-L-serine <=> 3-Phosphonooxypyruvate. O-Phospho-L-serine + 2-Oxoglutarate <=> 3-Phosphonooxypyruvate + L-Glutamate (R04173, EC 2.6.1.52). Catalysed by phosphoserine aminotransferase: PSAT1 (117661415).
- L-Serine <=> L-Cysteine. L-Serine + Hydrogen sulfide <=> L-Cysteine + H2O (R00891, EC 4.2.1.22). Catalysed by cystathionine beta-synthase: 117669391, 117669452.
- L-Serine <=> L-Cystathionine. L-Serine + L-Homocysteine <=> L-Cystathionine + H2O (R01290, EC 4.2.1.22). Catalysed by cystathionine beta-synthase: 117669391, 117669452.
- L-Cystathionine <=> L-Cysteine. L-Cystathionine + H2O <=> L-Cysteine + Ammonia + 2-Oxobutanoate (R01001, EC 4.4.1.1). Catalysed by cystathionine gamma-lyase: CTH (117674955).
- L-Cystathionine <=> L-Homocysteine. L-Cystathionine + H2O <=> L-Homocysteine + Ammonia + Pyruvate (R01286, EC 4.4.1.13). Catalysed by kynurenine---oxoglutarate transaminase / cysteine-S-conjugate beta-lyase / glutamine---phenylpyruvate transaminase: KYAT1 (117676582), KYAT3 (117677164).
- L-Homocysteine <=> L-Methionine. 5-Methyltetrahydrofolate + L-Homocysteine <=> Tetrahydrofolate + L-Methionine (R00946, EC 2.1.1.13). Catalysed by 5-methyltetrahydrofolate--homocysteine methyltransferase: MTR (117671959).
- 2-Oxo-5-methylthiopentanoic acid <=> Homomethionine. 2-Oxo-5-methylthiopentanoic acid + L-Amino acid <=> Homomethionine + 2-Oxo acid (R08622, EC 2.6.1.-). Catalysed by branched-chain amino acid aminotransferase: BCAT2, BCAT1.
- L-Homocysteine <=> L-Methionine. Betaine + L-Homocysteine <=> N,N-Dimethylglycine + L-Methionine (R02821, EC 2.1.1.5). Catalysed by betaine-homocysteine S-methyltransferase: 117679272.
- D-Glycerate <=> 2-Phospho-D-glycerate. D-Glycerate + ATP <=> 2-Phospho-D-glycerate + ADP (R08572, EC 2.7.1.165). Catalysed by glycerate 2-kinase: GLYCTK (117678424).
- 2-Phospho-D-glycerate <=> Phosphoenolpyruvate. 2-Phospho-D-glycerate <=> Phosphoenolpyruvate + H2O (R00658, EC 4.2.1.11). Catalysed by enolase 1/2/3: ENO2 (117661823), ENO1 (117670887), ENO3 (117673462); enolase 4: ENO4 (117678736).
- 2-Phospho-D-glycerate <=> 3-Phospho-D-glycerate (R01518, EC 5.4.2.11). Catalysed by 2,3-bisphosphoglycerate-dependent phosphoglycerate mutase: PGAM2 (117677044), PGAM1 (117678602); bisphosphoglycerate/phosphoglycerate mutase: BPGM (117655757).
- Ammonia <=> L-Glutamine. L-Glutamine + H2O <=> L-Glutamate + Ammonia (R00256, EC 3.5.1.2, 6.3.5.5). Catalysed by glutaminase: GLS2 (117662773), GLS (117672694); carbamoyl-phosphate synthase / aspartate carbamoyltransferase / dihydroorotase: CAD.
- L-Proline <=> (S)-1-Pyrroline-5-carboxylate. L-Proline + NAD+ <=> (S)-1-Pyrroline-5-carboxylate + NADH + H+ (R01248, EC 1.5.1.2). Catalysed by pyrroline-5-carboxylate reductase: PYCR1 (117663050), PYCR3 (117666908).
- L-Proline <=> (S)-1-Pyrroline-5-carboxylate. L-Proline + NADP+ <=> (S)-1-Pyrroline-5-carboxylate + NADPH + H+ (R01251, EC 1.5.1.2). Catalysed by pyrroline-5-carboxylate reductase: PYCR1, PYCR3.
- L-Proline <=> (S)-1-Pyrroline-5-carboxylate. L-Proline + Quinone <=> (S)-1-Pyrroline-5-carboxylate + Hydroquinone (R01253, EC 1.5.5.2). Catalysed by proline dehydrogenase: PRODH (117677892).
- ATP + Glycerol <=> ADP + sn-Glycerol 3-phosphate (R00847, EC 2.7.1.30). Catalysed by glycerol kinase: GK (117669399).
- ATP + Glycerone <=> ADP + Glycerone phosphate (R01011, EC 2.7.1.29). Catalysed by triose/dihydroxyacetone kinase / FAD-AMP lyase (cyclizing): TKFC (117667048).
- ADP <=> ATP. ATP + H2O <=> ADP + Orthophosphate (R00086, EC 3.6.1.15, 3.6.1.5, 3.6.1.-). Catalysed by adenosinetriphosphatase: ENTPD2 (117676616); apyrase: ENTPD3 (117656100), ENTPD8 (117657453), ENTPD1 (117678569), 132710191; nucleoside-triphosphatase: NTPCR (117671990).
- ATP + 1-Acylglycerol <=> ADP + 1-Acyl-sn-glycerol 3-phosphate (R02757, EC 2.7.1.94). Catalysed by acylglycerol kinase: AGK (117655328).
- Links 1-Acylglycerol and Glycerol. 1-Acylglycerol + H2O <=> Glycerol + Fatty acid (R01351, EC 3.1.1.23). Catalysed by acylglycerol lipase: MGLL (117673857); abhydrolase domain-containing protein 16A: ABHD16A (117667929).
- Links Glycerol and D-Glyceraldehyde. Glycerol + NAD+ <=> D-Glyceraldehyde + NADH + H+ (R01036, EC 1.1.1.21). Catalysed by aldehyde reductase: 117655756.
- Links D-Glyceraldehyde and D-Glycerate. D-Glyceraldehyde + NAD+ + H2O <=> D-Glycerate + NADH + H+ (R01752, EC 1.2.1.3). Catalysed by aldehyde dehydrogenase (NAD+): ALDH3A2, ALDH16A1, ALDH2, 132708983; aldehyde dehydrogenase family 9 member A1: ALDH9A1; aldehyde dehydrogenase family 7 member A1: ALDH7A1.
- Links Glycerol and Triacylglycerol. Glycerol + Fatty acid <=> Triacylglycerol (R01350, EC 3.1.1.34). Catalysed by lipoprotein lipase: LPL (117661632).
- Links Triacylglycerol and 1,2-Diacyl-sn-glycerol. Triacylglycerol + H2O <=> 1,2-Diacyl-sn-glycerol + Fatty acid (R02250, EC 3.1.1.3). Catalysed by bile salt-stimulated lipase: CEL (117656258); patatin-like phospholipase domain-containing protein 3: 117679801; pancreatic triacylglycerol lipase: 117678844; pancreatic lipase-related protein 3: 117678732; patatin-like phospholipase domain-containing protein 2: PNPLA2 (117665196); hepatic triacylglycerol lipase: LIPC (117660955); endothelial lipase: LIPG (117654836).
- 1,2-Diacyl-sn-glycerol <=> Phosphatidate. Phosphatidate + H2O <=> 1,2-Diacyl-sn-glycerol + Orthophosphate (R02239, EC 3.1.3.4). Catalysed by phospholipid phosphatase: PLPP3 (117664281), 117668571, 117675610, PLPP1 (117679194), PLPP2 (132710940); phosphatidate phosphatase LPIN: LPIN3 (117663630), LPIN2 (117672675), LPIN1 (117674236); diacylglycerol diphosphate phosphatase / phosphatidate phosphatase: PLPP5 (117677002), PLPP4 (117678769).
- Phosphatidylserine <=> Phosphatidylethanolamine. Phosphatidylserine <=> Phosphatidylethanolamine + CO2 (R02055, EC 4.1.1.65). Catalysed by phosphatidylserine decarboxylase: PISD (117677923).
- Phosphatidylethanolamine <=> Phosphatidate. Phosphatidylethanolamine + H2O <=> Ethanolamine + Phosphatidate (R02051, EC 3.1.4.4). Catalysed by phospholipase D1/2: PLD2 (117673452), PLD1 (117678188); phospholipase D3/4: PLD3 (117677847).
- Phosphatidate <=> CDP-diacylglycerol. CTP + Phosphatidate <=> Diphosphate + CDP-diacylglycerol (R01799, EC 2.7.7.41). Catalysed by phosphatidate cytidylyltransferase: CDS2 (117673387), CDS1 (117673658).
- Phosphatidylcholine <=> Phosphatidate. Phosphatidylcholine + H2O <=> Phosphatidate + Choline (R01310, EC 3.1.4.4). Catalysed by phospholipase D1/2: PLD2, PLD1; phospholipase D3/4: PLD3.
- Phosphatidate <=> 1-Acyl-sn-glycerol 3-phosphate. Phosphatidate + CoA <=> 1-Acyl-sn-glycerol 3-phosphate + Acyl-CoA (R02241, EC 2.3.1.51). Catalysed by lysophosphatidate acyltransferase: 117664606, AGPAT1 (117667824), AGPAT2 (117671308); lysocardiolipin and lysophospholipid acyltransferase: LCLAT1 (117671787); lysophospholipid acyltransferase 1/2: MBOAT1 (117672534), MBOAT2 (117674208); lysophosphatidic acid acyltransferase / lysophosphatidylinositol acyltransferase: AGPAT3 (117669441), AGPAT4 (117672072).
- 1,2-Diacyl-sn-glycerol <=> Phosphatidate. ATP + 1,2-Diacyl-sn-glycerol <=> ADP + Phosphatidate (R02240, EC 2.7.1.107). Catalysed by diacylglycerol kinase (ATP): DGKB (117655276), DGKI (117655800), DGKQ (117661665), DGKE (117662831), DGKA (117662881), DGKH (117664981), DGKZ (117665514), DGKG (117678488), DGKD (117678534), DGKK (117679646).
- Links Triacylglycerol and 1,2-Diacyl-sn-glycerol. Triacylglycerol + CoA <=> 1,2-Diacyl-sn-glycerol + Acyl-CoA (R02251, EC 2.3.1.20). Catalysed by diacylglycerol O-acyltransferase 2: DGAT2 (117679844); 2-acylglycerol O-acyltransferase 3: MOGAT3 (117673416).
- Phosphatidylcholine <=> (9Z,12Z,15Z)-Octadecatrienoic acid. Phosphatidylcholine + H2O <=> 1-Acyl-sn-glycero-3-phosphocholine + (9Z,12Z,15Z)-Octadecatrienoic acid (R07859, EC 3.1.1.4). Catalysed by secretory phospholipase A2: 117662388, 117669626, 117669665, PLA2G2F (117669666), 117669669, PLA2G12B (117670631), PLA2G1B (117670753), PLA2G3 (117672179), 117675310, PLA2G10 (117679478), PLA2G12A (117679939); phospholipase B1, membrane-associated: PLB1 (117671801); cytosolic phospholipase A2: PLA2G4A (117661092), 117665639, 117665640, 117665641, 117665642, 117665643, 117665646, 117666101, 117666173, 117666175, PLA2G4C (117669031); HRAS-like suppressor 3: 117659047, 117670756, 117675793.
- Phosphatidylcholine <=> (9Z,12Z,15Z)-Octadecatrienoic acid. Phosphatidylcholine + H2O <=> 2-Acyl-sn-glycero-3-phosphocholine + (9Z,12Z,15Z)-Octadecatrienoic acid (R07860, EC 3.1.1.32). Catalysed by HRAS-like suppressor 3: 117659047, 117670756, 117675793.
- Phosphatidylethanolamine <=> 1,2-Diacyl-sn-glycerol. Phosphatidylethanolamine + H2O <=> 1,2-Diacyl-sn-glycerol + Ethanolamine phosphate (R02052, EC 3.1.4.62). Catalysed by sphingomyelin synthase / ceramide phosphoethanolamine synthase / phosphatidylethanolamine phospholipase C: SGMS1 (117670641), SGMS2 (117679920); ceramide phosphoethanolamine synthase / phosphatidylethanolamine phospholipase C: SAMD8 (117676148).
- Phosphatidylethanolamine <=> Phosphatidyl-N-methylethanolamine. S-Adenosyl-L-methionine + Phosphatidylethanolamine <=> S-Adenosyl-L-homocysteine + Phosphatidyl-N-methylethanolamine (R02056, EC 2.1.1.17). Catalysed by phosphatidylethanolamine/phosphatidyl-N-methylethanolamine N-methyltransferase: PEMT (117679530).
- Phosphatidyl-N-methylethanolamine <=> Phosphatidyl-N-dimethylethanolamine. S-Adenosyl-L-methionine + Phosphatidyl-N-methylethanolamine <=> S-Adenosyl-L-homocysteine + Phosphatidyl-N-dimethylethanolamine (R03424, EC 2.1.1.71). Catalysed by phosphatidylethanolamine/phosphatidyl-N-methylethanolamine N-methyltransferase: PEMT.
- Phosphatidyl-N-dimethylethanolamine <=> Phosphatidylcholine. S-Adenosyl-L-methionine + Phosphatidyl-N-dimethylethanolamine <=> S-Adenosyl-L-homocysteine + Phosphatidylcholine (R01320, EC 2.1.1.71). Catalysed by phosphatidylethanolamine/phosphatidyl-N-methylethanolamine N-methyltransferase: PEMT.
- Phosphatidylethanolamine <=> 1,2-Diacyl-sn-glycerol. CDP-ethanolamine + 1,2-Diacyl-sn-glycerol <=> CMP + Phosphatidylethanolamine (R02057, EC 2.7.8.1). Catalysed by ethanolaminephosphotransferase: SELENOI (117667658); choline/ethanolamine phosphotransferase: CEPT1 (117663749).
- Phosphatidylserine <=> Phosphatidylethanolamine. Phosphatidylethanolamine + L-Serine <=> Phosphatidylserine + Ethanolamine (R07376, EC 2.7.8.29). Catalysed by phosphatidylserine synthase 2: PTDSS2 (117665155).
- ADP <=> ATP. ATP + NDP <=> ADP + Nucleoside triphosphate (R00331, EC 2.7.4.6). Catalysed by nucleoside-diphosphate kinase: NME7 (117662575), 117663066, 117672957, NME3 (117673106), NME4 (117673138), 132711444; adenylate/nucleoside-diphosphate kinase: AK9 (117660844).
- L-Ornithine <=> L-Glutamate 5-semialdehyde. L-Ornithine + 2-Oxoglutarate <=> L-Glutamate 5-semialdehyde + L-Glutamate (R00667, EC 2.6.1.13). Catalysed by ornithine--oxo-acid transaminase: OAT (117676706).
- L-Glutamate 5-semialdehyde <=> L-Glutamyl 5-phosphate. L-Glutamate 5-semialdehyde + Orthophosphate + NADP+ <=> L-Glutamyl 5-phosphate + NADPH + H+ (R03313, EC 1.2.1.41). Catalysed by delta-1-pyrroline-5-carboxylate synthetase: ALDH18A1.
- L-Ornithine <=> Putrescine. L-Ornithine <=> Putrescine + CO2 (R00670, EC 4.1.1.17). Catalysed by ornithine decarboxylase: ODC1 (117674225).
- N-Methylputrescine <=> 1-Methylpyrrolinium. N-Methylputrescine + Oxygen + H+ <=> 1-Methylpyrrolinium + Hydrogen peroxide + Ammonia (R04027, EC 1.4.3.21). Catalysed by primary-amine oxidase: 117664844, 117664845, 117678806.
- S-Adenosylmethioninamine + Putrescine <=> Spermidine. S-Adenosylmethioninamine + Putrescine <=> 5'-Methylthioadenosine + Spermidine (R01920, EC 2.5.1.16). Catalysed by spermidine synthase: SRM (117673069).
- sn-Glycerol 3-phosphate <=> Glycerone phosphate. sn-Glycerol 3-phosphate + NAD+ <=> Glycerone phosphate + NADH + H+ (R00842, EC 1.1.1.8). Catalysed by glycerol-3-phosphate dehydrogenase (NAD+): GPD1L (117656094), GPD1 (117662795), 117669128, 132710175.
- sn-Glycerol 3-phosphate <=> Glycerone phosphate. sn-Glycerol 3-phosphate + FAD <=> Glycerone phosphate + FADH2 (R00848, EC 1.1.5.3). Catalysed by glycerol-3-phosphate dehydrogenase: GPD2 (117670303).
- sn-Glycerol 3-phosphate <=> 1-Acyl-sn-glycerol 3-phosphate. sn-Glycerol 3-phosphate + Acyl-CoA <=> 1-Acyl-sn-glycerol 3-phosphate + CoA (R00851, EC 2.3.1.15). Catalysed by glycerol-3-phosphate O-acyltransferase 1/2: GPAM (117678707); glycerol-3-phosphate O-acyltransferase 3/4: GPAT4 (117657396), GPAT3 (117673644), 132708871.
- D-Ribulose 5-phosphate <=> D-Xylulose 5-phosphate (R01529, EC 5.1.3.1). Catalysed by ribulose-phosphate 3-epimerase: RPE (117674301).
- 4-Hydroxy-3-polyprenylbenzoate <=> 3,4-Dihydroxy-5-polyprenylbenzoate. 4-Hydroxy-3-polyprenylbenzoate + 2 Reduced [2Fe-2S] ferredoxin + Oxygen + 2 H+ <=> 3,4-Dihydroxy-5-polyprenylbenzoate + 2 Oxidized [2Fe-2S] ferredoxin + H2O (R08770, EC 1.14.15.45). Catalysed by 4-hydroxy-3-polyprenylbenzoate 5-hydroxylase / 2-methoxy-6-polyprenylphenol 4-hydroxylase: COQ6 (117665810).
- 3,4-Dihydroxy-5-polyprenylbenzoate <=> 3-Methoxy-4-hydroxy-5-polyprenylbenzoate. 3,4-Dihydroxy-5-polyprenylbenzoate + S-Adenosyl-L-methionine <=> 3-Methoxy-4-hydroxy-5-polyprenylbenzoate + S-Adenosyl-L-homocysteine (R08771, EC 2.1.1.114). Catalysed by polyprenyldihydroxybenzoate methyltransferase / 3-demethylubiquinol 3-O-methyltransferase: COQ3 (117660793).
- 2-Polyprenyl-6-methoxyphenol <=> 2-Polyprenyl-6-methoxy-1,4-benzoquinone. 2-Polyprenyl-6-methoxyphenol + Oxygen <=> 2-Polyprenyl-6-methoxy-1,4-benzoquinone + H2O (R08773, EC 1.14.13.-). Catalysed by 4-hydroxy-3-polyprenylbenzoate 5-hydroxylase / 2-methoxy-6-polyprenylphenol 4-hydroxylase: COQ6.
- 2-Polyprenyl-6-methoxy-1,4-benzoquinone <=> 2-Polyprenyl-3-methyl-6-methoxy-1,4-benzoquinone. 2-Polyprenyl-6-methoxy-1,4-benzoquinone + S-Adenosyl-L-methionine <=> 2-Polyprenyl-3-methyl-6-methoxy-1,4-benzoquinone + S-Adenosyl-L-homocysteine (R08774). Catalysed by 2-methoxy-6-polyprenyl-1,4-benzoquinol methylase: COQ5.
- 2-Polyprenyl-3-methyl-6-methoxy-1,4-benzoquinone <=> 2-Polyprenyl-3-methyl-5-hydroxy-6-methoxy-1,4-benzoquinone. 2-Polyprenyl-3-methyl-6-methoxy-1,4-benzoquinone + Reduced acceptor + Oxygen <=> 2-Polyprenyl-3-methyl-5-hydroxy-6-methoxy-1,4-benzoquinone + Acceptor + H2O (R08775, EC 1.14.13.-). Catalysed by 3-demethoxyubiquinol 3-hydroxylase: COQ7.
- 2-Polyprenyl-3-methyl-5-hydroxy-6-methoxy-1,4-benzoquinone <=> Ubiquinone. 2-Polyprenyl-3-methyl-5-hydroxy-6-methoxy-1,4-benzoquinone + S-Adenosyl-L-methionine <=> Ubiquinone + S-Adenosyl-L-homocysteine (R08781, EC 2.1.1.64). Catalysed by polyprenyldihydroxybenzoate methyltransferase / 3-demethylubiquinol 3-O-methyltransferase: COQ3.
- 2-Polyprenyl-3-methyl-6-methoxy-1,4-benzoquinone <=> 2-Polyprenyl-3-methyl-5-hydroxy-6-methoxy-1,4-benzoquinone. 2-Polyprenyl-3-methyl-6-methoxy-1,4-benzoquinone + NADH + Oxygen <=> 2-Polyprenyl-3-methyl-5-hydroxy-6-methoxy-1,4-benzoquinone + NAD+ + H2O (R13408, EC 1.14.13.253). Catalysed by 3-demethoxyubiquinone 3-hydroxylase (NADH): COQ7.
- D-Fructose 6-phosphate <=> D-Fructose 1,6-bisphosphate. ATP + D-Fructose 6-phosphate <=> ADP + D-Fructose 1,6-bisphosphate (R00756, EC 2.7.1.11). Catalysed by 6-phosphofructokinase 1: PFKP (117655019), PFKM (117666494), PFKL (117678480).
- D-Fructose 1,6-bisphosphate <=> Glycerone phosphate + D-Glyceraldehyde 3-phosphate (R01068, EC 4.1.2.13). Catalysed by fructose-bisphosphate aldolase, class I: ALDOB (117661599), ALDOA (117666752), ALDOC (117669798).
- D-Glyceraldehyde 3-phosphate <=> Glycerone phosphate (R01015, EC 5.3.1.1). Catalysed by triosephosphate isomerase (TIM): TPI1 (117661822).
- D-Glyceraldehyde 3-phosphate <=> 3-Phospho-D-glyceroyl phosphate. D-Glyceraldehyde 3-phosphate + Orthophosphate + NAD+ <=> 3-Phospho-D-glyceroyl phosphate + NADH + H+ (R01061, EC 1.2.1.12). Catalysed by glyceraldehyde 3-phosphate dehydrogenase (phosphorylating): GAPDH (117661795); glyceraldehyde-3-phosphate dehydrogenase (phosphorylating), spermatogenic: GAPDHS (117669345).
- D-Glyceraldehyde 3-phosphate + D-Fructose 6-phosphate <=> D-Erythrose 4-phosphate + D-Xylulose 5-phosphate. D-Fructose 6-phosphate + D-Glyceraldehyde 3-phosphate <=> D-Erythrose 4-phosphate + D-Xylulose 5-phosphate (R01067, EC 2.2.1.1). Catalysed by transketolase: TKTL1 (117675521), TKT (117677201).
- D-Glyceraldehyde 3-phosphate + Sedoheptulose 7-phosphate <=> D-Xylulose 5-phosphate + D-Ribose 5-phosphate. Sedoheptulose 7-phosphate + D-Glyceraldehyde 3-phosphate <=> D-Ribose 5-phosphate + D-Xylulose 5-phosphate (R01641, EC 2.2.1.1). Catalysed by transketolase: TKTL1, TKT.
- D-Ribose 5-phosphate <=> 5-Phospho-alpha-D-ribose 1-diphosphate. ATP + D-Ribose 5-phosphate <=> AMP + 5-Phospho-alpha-D-ribose 1-diphosphate (R01049, EC 2.7.6.1). Catalysed by ribose-phosphate pyrophosphokinase: PRPS2 (117676124), PRPS1 (117679663).
- D-Ribose 5-phosphate <=> D-Ribulose 5-phosphate (R01056, EC 5.3.1.6). Catalysed by ribose 5-phosphate isomerase A: RPIA (117664791).
- D-Glyceraldehyde 3-phosphate + Sedoheptulose 7-phosphate <=> D-Erythrose 4-phosphate + D-Fructose 6-phosphate. Sedoheptulose 7-phosphate + D-Glyceraldehyde 3-phosphate <=> D-Erythrose 4-phosphate + D-Fructose 6-phosphate (R08575, EC 2.2.1.2). Catalysed by transaldolase: TALDO1 (117665190).
- D-Fructose 6-phosphate <=> D-Fructose 1,6-bisphosphate. D-Fructose 1,6-bisphosphate + H2O <=> D-Fructose 6-phosphate + Orthophosphate (R00762, EC 3.1.3.11). Catalysed by fructose-1,6-bisphosphatase I: 117661373, FBP1 (117661374).
- 2-Oxoadipate <=> Glutaryl-CoA. 2-Oxoadipate + CoA + NAD+ <=> Glutaryl-CoA + CO2 + NADH + H+ (R01933, EC 1.2.1.-). Catalysed by 2-oxoglutarate dehydrogenase E2 component (dihydrolipoamide succinyltransferase): DLST; 2-oxoadipate dehydrogenase E1 component: DHTKD1 (117668317).
- Glutaryl-CoA <=> Crotonoyl-CoA. Glutaryl-CoA + Electron-transferring flavoprotein <=> Crotonoyl-CoA + Reduced electron-transferring flavoprotein + CO2 (R02488, EC 1.3.8.6). Catalysed by glutaryl-CoA dehydrogenase: GCDH (117675624).
